# Base excision repair - Citrobacter sp. XT1-2-2
KEGG pathway cix03410
Organism: Citrobacter sp. XT1-2-2 (Prokaryotes > Bacteria > Enterobacteria > Citrobacter)
The steps and any description are KEGG's general ones. This genome's genes are matched to them by orthology.
Only part of this genome's gene assignments is listed here.
Class: Genetic Information Processing > Replication and repair

[Genes]
* xthA (M4I31_13370): exodeoxyribonuclease III [K01142; EC 3.1.11.2]
* nfo (M4I31_08190): deoxyribonuclease IV [K01151; EC 3.1.21.2]
* tag (M4I31_00970): DNA-3-methyladenine glycosylase I [K01246; EC 3.2.2.20]
* alkA (M4I31_08700): DNA-3-methyladenine glycosylase 2 [K01247; EC 3.2.2.21]
* ligB (M4I31_00495): NAD-dependent DNA ligase LigB [K01972; EC 6.5.1.2]
* ligA (M4I31_07055): NAD-dependent DNA ligase LigA [K01972; EC 6.5.1.2]
* polA (M4I31_23290): DNA polymerase I [K02335; EC 2.7.7.7]
* mutY (M4I31_03885): A\/G-specific adenine glycosylase [K03575; EC 3.2.2.31]
* ung (M4I31_06220): uracil-DNA glycosylase [K03648; EC 3.2.2.27]
* mug (M4I31_03400): G\/U mismatch-specific DNA glycosylase [K03649; EC 3.2.2.28]
* nei (M4I31_16075): endonuclease VIII [K05522; EC 3.2.2.-, 4.2.99.18]
* recJ (M4I31_04185): single-stranded-DNA-specific exonuclease [K07462; EC 3.1.-.-]
* mutM (M4I31_00560): bifunctional DNA-formamidopyrimidine glycosylase\/DNA-(apurinic or apyrimidinic site) lyase [K10563; EC 3.2.2.23, 4.2.99.18]
* nth (M4I31_12540): endonuclease III [K10773; EC 3.2.2.-, 4.2.99.18]
